# Metabolic pathways - Pantoea sp. SO10 (part 2 of 10)
KEGG pathway pans01100
Organism: Pantoea sp. SO10 (Prokaryotes > Bacteria > Enterobacteria > Pantoea)
Genes are placed on KEGG's reference pathway by orthology. The organism may not use every step.

## De novo purine biosynthesis, PRPP + glutamine => IMP (module M00048, complete in this genome)
(7) 5-Carboxyamino-1-(5-phospho-D-ribosyl)imidazole <=> 1-(5-Phospho-D-ribosyl)-5-amino-4-imidazolecarboxylate (R07405, EC 5.4.99.18). Catalysed by 5-(carboxyamino)imidazole ribonucleotide mutase: purE (FCN45_05120).
(8) 1-(5-Phospho-D-ribosyl)-5-amino-4-imidazolecarboxylate <=> 1-(5'-Phosphoribosyl)-5-amino-4-(N-succinocarboxamide)-imidazole. ATP + 1-(5-Phospho-D-ribosyl)-5-amino-4-imidazolecarboxylate + L-Aspartate <=> ADP + Orthophosphate + 1-(5'-Phosphoribosyl)-5-amino-4-(N-succinocarboxamide)-imidazole (R04591, EC 6.3.2.6). Catalysed by phosphoribosylaminoimidazole-succinocarboxamide synthase: purC (FCN45_14005).
(9) 1-(5'-Phosphoribosyl)-5-amino-4-(N-succinocarboxamide)-imidazole <=> 1-(5'-Phosphoribosyl)-5-amino-4-imidazolecarboxamide. 1-(5'-Phosphoribosyl)-5-amino-4-(N-succinocarboxamide)-imidazole <=> Fumarate + 1-(5'-Phosphoribosyl)-5-amino-4-imidazolecarboxamide (R04559, EC 4.3.2.2). Catalysed by adenylosuccinate lyase: purB (FCN45_07795).
(10) 1-(5'-Phosphoribosyl)-5-amino-4-imidazolecarboxamide <=> 1-(5'-Phosphoribosyl)-5-formamido-4-imidazolecarboxamide. 10-Formyltetrahydrofolate + 1-(5'-Phosphoribosyl)-5-amino-4-imidazolecarboxamide <=> Tetrahydrofolate + 1-(5'-Phosphoribosyl)-5-formamido-4-imidazolecarboxamide (R04560, EC 2.1.2.3). Catalysed by phosphoribosylaminoimidazolecarboxamide formyltransferase / IMP cyclohydrolase: purH (FCN45_01210).
(11) 1-(5'-Phosphoribosyl)-5-formamido-4-imidazolecarboxamide <=> IMP. IMP + H2O <=> 1-(5'-Phosphoribosyl)-5-formamido-4-imidazolecarboxamide (R01127, EC 3.5.4.10). Catalysed by phosphoribosylaminoimidazolecarboxamide formyltransferase / IMP cyclohydrolase: purH.

## Pentose phosphate pathway (Pentose phosphate cycle) (module M00004, complete in this genome)
(1) beta-D-Glucose 6-phosphate <=> D-Glucono-1,5-lactone 6-phosphate. beta-D-Glucose 6-phosphate + NADP+ <=> D-Glucono-1,5-lactone 6-phosphate + NADPH + H+ (R02736, EC 1.1.1.363, 1.1.1.49). Catalysed by glucose-6-phosphate 1-dehydrogenase: zwf (FCN45_10990). Alternatively: beta-D-Glucose 6-phosphate + NAD+ <=> D-Glucono-1,5-lactone 6-phosphate + NADH + H+ (R10907, EC 1.1.1.363). Catalysed by glucose-6-phosphate 1-dehydrogenase: zwf.
(2) D-Glucono-1,5-lactone 6-phosphate <=> 6-Phospho-D-gluconate. D-Glucono-1,5-lactone 6-phosphate + H2O <=> 6-Phospho-D-gluconate (R02035, EC 3.1.1.31). Catalysed by 6-phosphogluconolactonase: FCN45_06045, FCN45_09625, FCN45_21940.
(3) 6-Phospho-D-gluconate <=> D-Ribulose 5-phosphate. 6-Phospho-D-gluconate + NADP+ <=> D-Ribulose 5-phosphate + CO2 + NADPH + H+ (R01528, EC 1.1.1.44). Catalysed by 6-phosphogluconate dehydrogenase: gndA (FCN45_12425). Alternatively: 6-Phospho-D-gluconate + NAD+ <=> D-Ribulose 5-phosphate + CO2 + NADH + H+ (R10221, EC 1.1.1.343). Catalysed by 6-phosphogluconate dehydrogenase: gndA.
(4) D-Ribulose 5-phosphate <=> D-Xylulose 5-phosphate (R01529, EC 5.1.3.1). Catalysed by ribulose-phosphate 3-epimerase: FCN45_17915.
(5) From the product of step 3: D-Ribulose 5-phosphate <=> D-Ribose 5-phosphate. D-Ribose 5-phosphate <=> D-Ribulose 5-phosphate (R01056, EC 5.3.1.6). Catalysed by ribose 5-phosphate isomerase A: rpiA (FCN45_15475); ribose 5-phosphate isomerase B: FCN45_09485.
(6) D-Ribose 5-phosphate + D-Xylulose 5-phosphate <=> Sedoheptulose 7-phosphate + D-Glyceraldehyde 3-phosphate. Sedoheptulose 7-phosphate + D-Glyceraldehyde 3-phosphate <=> D-Ribose 5-phosphate + D-Xylulose 5-phosphate (R01641, EC 2.2.1.1). Catalysed by transketolase: FCN45_07920, FCN45_07925, tkt (FCN45_09480), tkt (FCN45_13860), tkt (FCN45_15530).
(7) Sedoheptulose 7-phosphate + D-Glyceraldehyde 3-phosphate <=> D-Erythrose 4-phosphate + D-Fructose 6-phosphate (R08575, EC 2.2.1.2). Catalysed by transaldolase: tal (FCN45_03140), tal (FCN45_13855).
(8) D-Erythrose 4-phosphate + D-Xylulose 5-phosphate <=> D-Fructose 6-phosphate + D-Glyceraldehyde 3-phosphate. D-Fructose 6-phosphate + D-Glyceraldehyde 3-phosphate <=> D-Erythrose 4-phosphate + D-Xylulose 5-phosphate (R01067, EC 2.2.1.1). Catalysed by transketolase: FCN45_07920, FCN45_07925, tkt.
(9) D-Fructose 6-phosphate <=> alpha-D-Glucose 6-phosphate. alpha-D-Glucose 6-phosphate <=> D-Fructose 6-phosphate (R13199, EC 5.3.1.9). Catalysed by glucose-6-phosphate isomerase: FCN45_01285.
(10) alpha-D-Glucose 6-phosphate <=> beta-D-Glucose 6-phosphate (R02739, EC 5.1.3.15, 5.3.1.9). Catalysed by glucose-6-phosphate 1-epimerase: FCN45_10670; glucose-6-phosphate isomerase: FCN45_01285.

## Valine/isoleucine biosynthesis, pyruvate => valine / 2-oxobutanoate => isoleucine (module M00019, complete in this genome)
(1) Pyruvate <=> (S)-2-Acetolactate. (S)-2-Acetolactate + CO2 <=> 2 Pyruvate (R00226, EC 2.2.1.6). Catalysed by acetolactate synthase I/II/III large subunit: ilvI (FCN45_03345), FCN45_18650, alsS (FCN45_21550); acetolactate synthase I/III small subunit: ilvN (FCN45_03350); acetolactate synthase II small subunit: ilvM (FCN45_18645).
(2) (S)-2-Acetolactate <=> 3-Hydroxy-3-methyl-2-oxobutanoic acid (R05071, EC 1.1.1.86). Catalysed by ketol-acid reductoisomerase: ilvC (FCN45_18620).
(3) 3-Hydroxy-3-methyl-2-oxobutanoic acid => (R)-2,3-Dihydroxy-3-methylbutanoate. (R)-2,3-Dihydroxy-3-methylbutanoate + NADP+ <=> 3-Hydroxy-3-methyl-2-oxobutanoic acid + NADPH + H+ (R04440, EC 1.1.1.86). Catalysed by ketol-acid reductoisomerase: ilvC.
* Alternative to steps 2-3: (S)-2-Acetolactate => (R)-2,3-Dihydroxy-3-methylbutanoate. (R)-2,3-Dihydroxy-3-methylbutanoate + NADP+ <=> (S)-2-Acetolactate + NADPH + H+ (R04439, EC 1.1.1.86). Catalysed by ketol-acid reductoisomerase: ilvC.
(4) (R)-2,3-Dihydroxy-3-methylbutanoate <=> 3-Methyl-2-oxobutanoic acid. (R)-2,3-Dihydroxy-3-methylbutanoate <=> 3-Methyl-2-oxobutanoic acid + H2O (R04441, EC 4.2.1.9). Catalysed by dihydroxy-acid dehydratase: ilvD (FCN45_18635).
(5) 3-Methyl-2-oxobutanoic acid <=> L-Valine. L-Valine + 2-Oxoglutarate <=> 3-Methyl-2-oxobutanoic acid + L-Glutamate (R01214, EC 2.6.1.42). Catalysed by branched-chain amino acid aminotransferase: FCN45_18640.
(6) New starting compound: 2-Oxobutanoate <=> (S)-2-Aceto-2-hydroxybutanoate. Pyruvate + 2-Oxobutanoate <=> (S)-2-Aceto-2-hydroxybutanoate + CO2 (R08648, EC 2.2.1.6). Catalysed by acetolactate synthase I/II/III large subunit: ilvI, FCN45_18650, alsS; acetolactate synthase I/III small subunit: ilvN; acetolactate synthase II small subunit: ilvM.
(7) (S)-2-Aceto-2-hydroxybutanoate <=> (R)-3-Hydroxy-3-methyl-2-oxopentanoate (R05069, EC 1.1.1.86). Catalysed by ketol-acid reductoisomerase: ilvC.
(8) (R)-3-Hydroxy-3-methyl-2-oxopentanoate => (R)-2,3-Dihydroxy-3-methylpentanoate. (R)-2,3-Dihydroxy-3-methylpentanoate + NADP+ <=> (R)-3-Hydroxy-3-methyl-2-oxopentanoate + NADPH + H+ (R05068, EC 1.1.1.86). Catalysed by ketol-acid reductoisomerase: ilvC.
(9) (R)-2,3-Dihydroxy-3-methylpentanoate <=> (S)-3-Methyl-2-oxopentanoic acid. (R)-2,3-Dihydroxy-3-methylpentanoate <=> (S)-3-Methyl-2-oxopentanoic acid + H2O (R05070, EC 4.2.1.9). Catalysed by dihydroxy-acid dehydratase: ilvD.
(10) (S)-3-Methyl-2-oxopentanoic acid <=> L-Isoleucine. L-Isoleucine + 2-Oxoglutarate <=> (S)-3-Methyl-2-oxopentanoic acid + L-Glutamate (R02199, EC 2.6.1.42). Catalysed by branched-chain amino acid aminotransferase: FCN45_18640.

## Heme biosynthesis, plants and bacteria, glutamate => heme (module M00121, complete in this genome)
(1) L-Glutamate <=> L-Glutamyl-tRNA(Glu). tRNA(Glu) + L-Glutamate + ATP <=> L-Glutamyl-tRNA(Glu) + Diphosphate + AMP (R05578, EC 6.1.1.17). Catalysed by glutamyl-tRNA synthetase: gltX (FCN45_13700).
(2) L-Glutamyl-tRNA(Glu) <=> (S)-4-Amino-5-oxopentanoate. L-Glutamyl-tRNA(Glu) + NADPH + H+ <=> (S)-4-Amino-5-oxopentanoate + tRNA(Glu) + NADP+ (R04109, EC 1.2.1.70). Catalysed by glutamyl-tRNA reductase: hemA (FCN45_11310).
(3) (S)-4-Amino-5-oxopentanoate <=> 5-Aminolevulinate. 5-Aminolevulinate <=> (S)-4-Amino-5-oxopentanoate (R02272, EC 5.4.3.8). Catalysed by glutamate-1-semialdehyde 2,1-aminomutase: hemL (FCN45_03740).
(4) 5-Aminolevulinate <=> Porphobilinogen. 2 5-Aminolevulinate <=> Porphobilinogen + 2 H2O (R00036, EC 4.2.1.24). Catalysed by porphobilinogen synthase: hemB (FCN45_18180).
(5) Porphobilinogen <=> Hydroxymethylbilane. 4 Porphobilinogen + H2O <=> Hydroxymethylbilane + 4 Ammonia (R00084, EC 2.5.1.61). Catalysed by hydroxymethylbilane synthase: hemC (FCN45_00820).
(6) Hydroxymethylbilane <=> Uroporphyrinogen III. Hydroxymethylbilane <=> Uroporphyrinogen III + H2O (R03165, EC 4.2.1.75). Catalysed by uroporphyrinogen-III synthase: hemD (FCN45_00815).
(7) Uroporphyrinogen III <=> Coproporphyrinogen III. Uroporphyrinogen III <=> Coproporphyrinogen III + 4 CO2 (R03197, EC 4.1.1.37). Catalysed by uroporphyrinogen decarboxylase: hemE (FCN45_01180).
(8) Coproporphyrinogen III <=> Protoporphyrinogen IX. Coproporphyrinogen III + Oxygen <=> Protoporphyrinogen IX + 2 CO2 + 2 H2O (R03220, EC 1.3.3.3). Catalysed by coproporphyrinogen III oxidase: hemF (FCN45_13845). Alternatively: Coproporphyrinogen III + 2 S-Adenosyl-L-methionine <=> Protoporphyrinogen IX + 2 CO2 + 2 L-Methionine + 2 5'-Deoxyadenosine (R06895, EC 1.3.98.3). Catalysed by oxygen-independent coproporphyrinogen III oxidase: hemN (FCN45_19310).
(9) Protoporphyrinogen IX <=> Protoporphyrin. Protoporphyrinogen IX + 3 Quinone <=> Protoporphyrin + 3 Hydroquinone (R09489, EC 1.3.5.3). Catalysed by menaquinone-dependent protoporphyrinogen oxidase: hemG (FCN45_01035).
(10) Protoporphyrin <=> Heme. Protoporphyrin + Fe2+ <=> Heme + 2 H+ (R00310, EC 4.98.1.1). Catalysed by protoporphyrin/coproporphyrin ferrochelatase: FCN45_05020.

## Histidine biosynthesis, PRPP => histidine (module M00026, complete in this genome)
(1) 5-Phospho-alpha-D-ribose 1-diphosphate <=> 1-(5-Phospho-D-ribosyl)-ATP. 1-(5-Phospho-D-ribosyl)-ATP + Diphosphate <=> ATP + 5-Phospho-alpha-D-ribose 1-diphosphate (R01071, EC 2.4.2.17). Catalysed by ATP phosphoribosyltransferase: hisG (FCN45_12340).
(2) 1-(5-Phospho-D-ribosyl)-ATP <=> Phosphoribosyl-AMP. 1-(5-Phospho-D-ribosyl)-ATP + H2O <=> Phosphoribosyl-AMP + Diphosphate (R04035, EC 3.6.1.31). Catalysed by phosphoribosyl-AMP cyclohydrolase / phosphoribosyl-ATP pyrophosphohydrolase: FCN45_12375.
(3) Phosphoribosyl-AMP <=> 5-(5-Phospho-D-ribosylaminoformimino)-1-(5-phosphoribosyl)-imidazole-4-carboxamide. Phosphoribosyl-AMP + H2O <=> 5-(5-Phospho-D-ribosylaminoformimino)-1-(5-phosphoribosyl)-imidazole-4-carboxamide (R04037, EC 3.5.4.19). Catalysed by phosphoribosyl-AMP cyclohydrolase / phosphoribosyl-ATP pyrophosphohydrolase: FCN45_12375.
(4) 5-(5-Phospho-D-ribosylaminoformimino)-1-(5-phosphoribosyl)-imidazole-4-carboxamide <=> N-(5'-Phospho-D-1'-ribulosylformimino)-5-amino-1-(5''-phospho-D-ribosyl)-4-imidazolecarboxamide (R04640, EC 5.3.1.16). Catalysed by phosphoribosylformimino-5-aminoimidazole carboxamide ribotide isomerase: hisA (FCN45_12365).
(5) N-(5'-Phospho-D-1'-ribulosylformimino)-5-amino-1-(5''-phospho-D-ribosyl)-4-imidazolecarboxamide <=> D-erythro-1-(Imidazol-4-yl)glycerol 3-phosphate. N-(5'-Phospho-D-1'-ribulosylformimino)-5-amino-1-(5''-phospho-D-ribosyl)-4-imidazolecarboxamide + L-Glutamine <=> D-erythro-1-(Imidazol-4-yl)glycerol 3-phosphate + 1-(5'-Phosphoribosyl)-5-amino-4-imidazolecarboxamide + L-Glutamate (R04558, EC 4.3.2.10). Catalysed by imidazole glycerol-phosphate synthase subunit HisF: hisF (FCN45_12370); imidazole glycerol-phosphate synthase subunit HisH: hisH (FCN45_12360).
(6) D-erythro-1-(Imidazol-4-yl)glycerol 3-phosphate <=> 3-(Imidazol-4-yl)-2-oxopropyl phosphate. D-erythro-1-(Imidazol-4-yl)glycerol 3-phosphate <=> 3-(Imidazol-4-yl)-2-oxopropyl phosphate + H2O (R03457, EC 4.2.1.19). Catalysed by imidazoleglycerol-phosphate dehydratase / histidinol-phosphatase: hisB (FCN45_12355).
(7) 3-(Imidazol-4-yl)-2-oxopropyl phosphate <=> L-Histidinol phosphate. L-Histidinol phosphate + 2-Oxoglutarate <=> 3-(Imidazol-4-yl)-2-oxopropyl phosphate + L-Glutamate (R03243, EC 2.6.1.9). Catalysed by histidinol-phosphate aminotransferase: hisC (FCN45_12350).
(8) L-Histidinol phosphate <=> L-Histidinol. L-Histidinol phosphate + H2O <=> L-Histidinol + Orthophosphate (R03013, EC 3.1.3.15). Catalysed by imidazoleglycerol-phosphate dehydratase / histidinol-phosphatase: hisB; histidinol-phosphatase: FCN45_06575.
(9) L-Histidinol <=> L-Histidinal. L-Histidinol + NAD+ <=> L-Histidinal + NADH + H+ (R03012, EC 1.1.1.23). Catalysed by histidinol dehydrogenase: hisD (FCN45_12345).
(10) L-Histidinal <=> L-Histidine. L-Histidinal + H2O + NAD+ <=> L-Histidine + NADH + H+ (R01163, EC 1.1.1.23). Catalysed by histidinol dehydrogenase: hisD.

## KDO2-lipid A biosynthesis, Raetz pathway, LpxL-LpxM type (module M00060, complete in this genome)
(1) UDP-N-acetyl-alpha-D-glucosamine <=> UDP-3-O-(3-hydroxytetradecanoyl)-N-acetylglucosamine. (3R)-3-Hydroxytetradecanoyl-[acyl-carrier protein] + UDP-N-acetyl-alpha-D-glucosamine <=> Acyl-carrier protein + UDP-3-O-(3-hydroxytetradecanoyl)-N-acetylglucosamine (R04567, EC 2.3.1.129). Catalysed by UDP-N-acetylglucosamine acyltransferase: lpxA (FCN45_03865).
(2) UDP-3-O-(3-hydroxytetradecanoyl)-N-acetylglucosamine <=> UDP-3-O-(3-hydroxytetradecanoyl)-D-glucosamine. UDP-3-O-(3-hydroxytetradecanoyl)-N-acetylglucosamine + H2O <=> UDP-3-O-(3-hydroxytetradecanoyl)-D-glucosamine + Acetate (R04587, EC 3.5.1.108). Catalysed by UDP-3-O-[3-hydroxymyristoyl] N-acetylglucosamine deacetylase: lpxC (FCN45_03435).
(3) UDP-3-O-(3-hydroxytetradecanoyl)-D-glucosamine <=> UDP-2,3-bis(3-hydroxytetradecanoyl)glucosamine. UDP-3-O-(3-hydroxytetradecanoyl)-D-glucosamine + (3R)-3-Hydroxytetradecanoyl-[acyl-carrier protein] <=> UDP-2,3-bis(3-hydroxytetradecanoyl)glucosamine + Acyl-carrier protein (R04550, EC 2.3.1.191). Catalysed by UDP-3-O-[3-hydroxymyristoyl] glucosamine N-acyltransferase: lpxD (FCN45_03855).
(4) UDP-2,3-bis(3-hydroxytetradecanoyl)glucosamine <=> Lipid X. UDP-2,3-bis(3-hydroxytetradecanoyl)glucosamine + H2O <=> UMP + Lipid X (R04549, EC 3.6.1.54). Catalysed by UDP-2,3-diacylglucosamine hydrolase: FCN45_05125.
(5) UDP-2,3-bis(3-hydroxytetradecanoyl)glucosamine + Lipid X <=> Lipid A disaccharide. UDP-2,3-bis(3-hydroxytetradecanoyl)glucosamine + Lipid X <=> UDP + Lipid A disaccharide (R04606, EC 2.4.1.182). Catalysed by lipid-A-disaccharide synthase: lpxB (FCN45_03870).
(6) Lipid A disaccharide <=> 2,3,2'3'-Tetrakis(3-hydroxytetradecanoyl)-D-glucosaminyl-1,6-beta-D-glucosamine 1,4'-bisphosphate. ATP + Lipid A disaccharide <=> ADP + 2,3,2'3'-Tetrakis(3-hydroxytetradecanoyl)-D-glucosaminyl-1,6-beta-D-glucosamine 1,4'-bisphosphate (R04657, EC 2.7.1.130). Catalysed by tetraacyldisaccharide 4'-kinase: lpxK (FCN45_06865).
(7) 2,3,2'3'-Tetrakis(3-hydroxytetradecanoyl)-D-glucosaminyl-1,6-beta-D-glucosamine 1,4'-bisphosphate <=> 3-Deoxy-D-manno-octulosonyl-lipid IV(A). 2,3,2'3'-Tetrakis(3-hydroxytetradecanoyl)-D-glucosaminyl-1,6-beta-D-glucosamine 1,4'-bisphosphate + CMP-3-deoxy-D-manno-octulosonate <=> 3-Deoxy-D-manno-octulosonyl-lipid IV(A) + CMP (R04658, EC 2.4.99.12). Catalysed by 3-deoxy-D-manno-octulosonic-acid transferase: FCN45_19070.
(8) 3-Deoxy-D-manno-octulosonyl-lipid IV(A) <=> KDO2-lipid IVA. 3-Deoxy-D-manno-octulosonyl-lipid IV(A) + CMP-3-deoxy-D-manno-octulosonate <=> KDO2-lipid IVA + CMP (R05074, EC 2.4.99.13). Catalysed by 3-deoxy-D-manno-octulosonic-acid transferase: FCN45_19070.
(9) KDO2-lipid IVA <=> Lauroyl-KDO2-lipid IV(A). Dodecanoyl-[acyl-carrier protein] + KDO2-lipid IVA <=> Lauroyl-KDO2-lipid IV(A) + Acyl-carrier protein (R05146, EC 2.3.1.241). Catalysed by Kdo2-lipid IVA lauroyltransferase/acyltransferase: lpxL (FCN45_07435).
(10) Lauroyl-KDO2-lipid IV(A) <=> KDO2-lipid A. Tetradecanoyl-[acp] + Lauroyl-KDO2-lipid IV(A) <=> KDO2-lipid A + Acyl-carrier protein (R05075, EC 2.3.1.243). Catalysed by lauroyl-Kdo2-lipid IVA myristoyltransferase: msbB (FCN45_11010).

## Glycolysis (Embden-Meyerhof pathway), glucose => pyruvate (module M00001, complete in this genome)
(1) alpha-D-Glucose <=> alpha-D-Glucose 6-phosphate. ATP + alpha-D-Glucose <=> ADP + alpha-D-Glucose 6-phosphate (R01786, EC 2.7.1.2). Catalysed by glucokinase: FCN45_13635.
(2) alpha-D-Glucose 6-phosphate <=> D-Fructose 6-phosphate. Reaction R13199 (FCN45_01285), as in step 9 of module M00004.
(3) D-Fructose 6-phosphate <=> D-Fructose 1,6-bisphosphate. ATP + D-Fructose 6-phosphate <=> ADP + D-Fructose 1,6-bisphosphate (R00756, EC 2.7.1.11). Catalysed by 6-phosphofructokinase 1: FCN45_09200, pfkA (FCN45_18940).
(4) D-Fructose 1,6-bisphosphate <=> Glycerone phosphate + D-Glyceraldehyde 3-phosphate (R01068, EC 4.1.2.13). Catalysed by fructose-bisphosphate aldolase, class II: FCN45_09215, FCN45_12030, fbaA (FCN45_15515), FCN45_16540, FCN45_16545; fructose-bisphosphate aldolase, class I: fbaB (FCN45_12675).
(5) Glycerone phosphate <=> D-Glyceraldehyde 3-phosphate. D-Glyceraldehyde 3-phosphate <=> Glycerone phosphate (R01015, EC 5.3.1.1). Catalysed by triosephosphate isomerase (TIM): tpiA (FCN45_18865).
(6) D-Glyceraldehyde 3-phosphate <=> 3-Phospho-D-glyceroyl phosphate. D-Glyceraldehyde 3-phosphate + Orthophosphate + NAD+ <=> 3-Phospho-D-glyceroyl phosphate + NADH + H+ (R01061, EC 1.2.1.12). Catalysed by glyceraldehyde 3-phosphate dehydrogenase (phosphorylating): gapA (FCN45_10665), gap (FCN45_11470).
(7) 3-Phospho-D-glyceroyl phosphate <=> 3-Phospho-D-glycerate. ATP + 3-Phospho-D-glycerate <=> ADP + 3-Phospho-D-glyceroyl phosphate (R01512, EC 2.7.2.3). Catalysed by phosphoglycerate kinase: FCN45_15520.
(8) 3-Phospho-D-glycerate <=> 2-Phospho-D-glycerate. 2-Phospho-D-glycerate <=> 3-Phospho-D-glycerate (R01518, EC 5.4.2.11). Catalysed by 2,3-bisphosphoglycerate-dependent phosphoglycerate mutase: gpmA (FCN45_05990); 2,3-bisphosphoglycerate-dependent phosphoglycerate mutase: gpmB (FCN45_03090).
(9) 2-Phospho-D-glycerate <=> Phosphoenolpyruvate. 2-Phospho-D-glycerate <=> Phosphoenolpyruvate + H2O (R00658, EC 4.2.1.11). Catalysed by enolase 1/2/3: FCN45_14990.
(10) Phosphoenolpyruvate <=> Pyruvate. ATP + Pyruvate <=> ADP + Phosphoenolpyruvate (R00200, EC 2.7.1.40). Catalysed by pyruvate kinase: pykF (FCN45_08705), pyk (FCN45_11000).

## Lysine biosynthesis, succinyl-DAP pathway, aspartate => lysine (module M00016, complete in this genome)
(1) L-Aspartate <=> 4-Phospho-L-aspartate. ATP + L-Aspartate <=> ADP + 4-Phospho-L-aspartate (R00480, EC 2.7.2.4). Catalysed by aspartate kinase: lysC (FCN45_01290); bifunctional aspartokinase / homoserine dehydrogenase 1: thrA (FCN45_03120); bifunctional aspartokinase / homoserine dehydrogenase 2: FCN45_18780.
(2) 4-Phospho-L-aspartate <=> L-Aspartate 4-semialdehyde. L-Aspartate 4-semialdehyde + Orthophosphate + NADP+ <=> 4-Phospho-L-aspartate + NADPH + H+ (R02291, EC 1.2.1.11). Catalysed by aspartate-semialdehyde dehydrogenase: asd (FCN45_01310).
(3) L-Aspartate 4-semialdehyde <=> (2S,4S)-4-Hydroxy-2,3,4,5-tetrahydrodipicolinate. L-Aspartate 4-semialdehyde + Pyruvate <=> (2S,4S)-4-Hydroxy-2,3,4,5-tetrahydrodipicolinate + H2O (R10147, EC 4.3.3.7). Catalysed by 4-hydroxy-tetrahydrodipicolinate synthase: FCN45_03580, dapA (FCN45_14015).
(4) (2S,4S)-4-Hydroxy-2,3,4,5-tetrahydrodipicolinate <=> 2,3,4,5-Tetrahydrodipicolinate. 2,3,4,5-Tetrahydrodipicolinate + NAD+ + H2O <=> (2S,4S)-4-Hydroxy-2,3,4,5-tetrahydrodipicolinate + NADH + H+ (R04198, EC 1.17.1.8). Catalysed by 4-hydroxy-tetrahydrodipicolinate reductase: dapB (FCN45_03210). Alternatively: 2,3,4,5-Tetrahydrodipicolinate + NADP+ + H2O <=> (2S,4S)-4-Hydroxy-2,3,4,5-tetrahydrodipicolinate + NADPH + H+ (R04199, EC 1.17.1.8). Catalysed by 4-hydroxy-tetrahydrodipicolinate reductase: dapB.
(5) 2,3,4,5-Tetrahydrodipicolinate <=> N-Succinyl-2-L-amino-6-oxoheptanedioate. Succinyl-CoA + 2,3,4,5-Tetrahydrodipicolinate + H2O <=> CoA + N-Succinyl-2-L-amino-6-oxoheptanedioate (R04365, EC 2.3.1.117). Catalysed by 2,3,4,5-tetrahydropyridine-2,6-dicarboxylate N-succinyltransferase: dapD (FCN45_03790).
(6) N-Succinyl-2-L-amino-6-oxoheptanedioate <=> N-Succinyl-LL-2,6-diaminoheptanedioate. N-Succinyl-LL-2,6-diaminoheptanedioate + 2-Oxoglutarate <=> N-Succinyl-2-L-amino-6-oxoheptanedioate + L-Glutamate (R04475, EC 2.6.1.17). Catalysed by acetylornithine/N-succinyldiaminopimelate aminotransferase: FCN45_17845.
(7) N-Succinyl-LL-2,6-diaminoheptanedioate <=> LL-2,6-Diaminoheptanedioate. N-Succinyl-LL-2,6-diaminoheptanedioate + H2O <=> Succinate + LL-2,6-Diaminoheptanedioate (R02734, EC 3.5.1.18). Catalysed by succinyl-diaminopimelate desuccinylase: dapE (FCN45_13980), FCN45_20555, FCN45_20615.
(8) LL-2,6-Diaminoheptanedioate <=> meso-2,6-Diaminoheptanedioate (R02735, EC 5.1.1.7). Catalysed by diaminopimelate epimerase: dapF (FCN45_00835).
(9) meso-2,6-Diaminoheptanedioate <=> L-Lysine. meso-2,6-Diaminoheptanedioate <=> L-Lysine + CO2 (R00451, EC 4.1.1.20). Catalysed by diaminopimelate decarboxylase: lysA (FCN45_15300).

## Methionine biosynthesis, aspartate => homoserine => methionine (module M00017, complete in this genome)
(1) L-Aspartate <=> 4-Phospho-L-aspartate. Reaction R00480 (lysC, thrA, FCN45_18780), as in step 1 of module M00016.
(2) 4-Phospho-L-aspartate <=> L-Aspartate 4-semialdehyde. Reaction R02291 (asd), as in step 2 of module M00016.
(3) L-Aspartate 4-semialdehyde <=> L-Homoserine. L-Homoserine + NAD+ <=> L-Aspartate 4-semialdehyde + NADH + H+ (R01773, EC 1.1.1.3). Catalysed by bifunctional aspartokinase / homoserine dehydrogenase 1: thrA; bifunctional aspartokinase / homoserine dehydrogenase 2: FCN45_18780. Alternatively: L-Homoserine + NADP+ <=> L-Aspartate 4-semialdehyde + NADPH + H+ (R01775, EC 1.1.1.3). Catalysed by bifunctional aspartokinase / homoserine dehydrogenase 1: thrA; bifunctional aspartokinase / homoserine dehydrogenase 2: FCN45_18780.
(4) L-Homoserine <=> O-Succinyl-L-homoserine. Succinyl-CoA + L-Homoserine <=> CoA + O-Succinyl-L-homoserine (R01777, EC 2.3.1.46). Catalysed by homoserine O-succinyltransferase/O-acetyltransferase: metA (FCN45_01235).
(5) O-Succinyl-L-homoserine <=> L-Cystathionine. O-Succinyl-L-homoserine + L-Cysteine <=> L-Cystathionine + Succinate (R03260, EC 2.5.1.48). Catalysed by cystathionine gamma-synthase: metB (FCN45_18785).
(6) From the product of step 3: L-Homoserine <=> O-Phospho-L-homoserine. ATP + L-Homoserine <=> ADP + O-Phospho-L-homoserine (R01771, EC 2.7.1.39). Catalysed by homoserine kinase: thrB (FCN45_03125).
(7) O-Phospho-L-homoserine <=> L-Cystathionine. Reaction R13363. No gene is listed for this step.
(8) L-Cystathionine <=> L-Homocysteine. L-Cystathionine + H2O <=> L-Homocysteine + Ammonia + Pyruvate (R01286, EC 4.4.1.13). Catalysed by cysteine-S-conjugate beta-lyase: metC (FCN45_16485); cysteine-S-conjugate beta-lyase: FCN45_08995, FCN45_11100.
(9) L-Homocysteine <=> L-Methionine. 5-Methyltetrahydrofolate + L-Homocysteine <=> Tetrahydrofolate + L-Methionine (R00946, EC 2.1.1.13). Catalysed by 5-methyltetrahydrofolate--homocysteine methyltransferase: metH (FCN45_01260). Alternatively: 5-Methyltetrahydropteroyltri-L-glutamate + L-Homocysteine <=> Tetrahydropteroyltri-L-glutamate + L-Methionine (R04405, EC 2.1.1.14). Catalysed by 5-methyltetrahydropteroyltriglutamate--homocysteine methyltransferase: metE (FCN45_00930), FCN45_20325.

## Pimeloyl-ACP biosynthesis, BioC-BioH pathway, malonyl-ACP => pimeloyl-ACP (module M00572, complete in this genome)
(1) Malonyl-[acyl-carrier protein] <=> Malonyl-[acp] methyl ester. S-Adenosyl-L-methionine + Malonyl-[acyl-carrier protein] <=> S-Adenosyl-L-homocysteine + Malonyl-[acp] methyl ester (R09543, EC 2.1.1.197). Catalysed by malonyl-CoA O-methyltransferase: bioC (FCN45_06070).
(2) Malonyl-[acp] methyl ester <=> 3-Ketoglutaryl-[acp] methyl ester. Malonyl-[acp] methyl ester + Malonyl-[acyl-carrier protein] <=> 3-Ketoglutaryl-[acp] methyl ester + CO2 + Acyl-carrier protein (R10115, EC 2.3.1.179, 2.3.1.41). Catalysed by 3-oxoacyl-[acyl-carrier-protein] synthase I: FCN45_07365, fabB; 3-oxoacyl-[acyl-carrier-protein] synthase II: FCN45_07380, fabF.
(3) 3-Ketoglutaryl-[acp] methyl ester <=> 3-Hydroxyglutaryl-[acp] methyl ester. 3-Ketoglutaryl-[acp] methyl ester + NADPH + H+ <=> 3-Hydroxyglutaryl-[acp] methyl ester + NADP+ (R10116, EC 1.1.1.100). Catalysed by 3-oxoacyl-[acyl-carrier protein] reductase: FCN45_02565, fabG, FCN45_20560.
(4) 3-Hydroxyglutaryl-[acp] methyl ester <=> Enoylglutaryl-[acp] methyl ester. 3-Hydroxyglutaryl-[acp] methyl ester <=> Enoylglutaryl-[acp] methyl ester + H2O (R10117, EC 4.2.1.59). Catalysed by 3-hydroxyacyl-[acyl-carrier-protein] dehydratase: fabZ.
(5) Enoylglutaryl-[acp] methyl ester <=> Glutaryl-[acp] methyl ester. Enoylglutaryl-[acp] methyl ester + NADPH + H+ <=> Glutaryl-[acp] methyl ester + NADP+ (R10118, EC 1.3.1.10). Catalysed by enoyl-[acyl-carrier protein] reductase I: fabI.
(6) Glutaryl-[acp] methyl ester <=> 3-Ketopimeloyl-[acp] methyl ester. Glutaryl-[acp] methyl ester + Malonyl-[acyl-carrier protein] <=> 3-Ketopimeloyl-[acp] methyl ester + CO2 + Acyl-carrier protein (R10119, EC 2.3.1.179, 2.3.1.41). Catalysed by 3-oxoacyl-[acyl-carrier-protein] synthase I: FCN45_07365, fabB; 3-oxoacyl-[acyl-carrier-protein] synthase II: FCN45_07380, fabF.
(7) 3-Ketopimeloyl-[acp] methyl ester <=> 3-Hydroxypimeloyl-[acp] methyl ester. 3-Ketopimeloyl-[acp] methyl ester + NADPH + H+ <=> 3-Hydroxypimeloyl-[acp] methyl ester + NADP+ (R10120, EC 1.1.1.100). Catalysed by 3-oxoacyl-[acyl-carrier protein] reductase: FCN45_02565, fabG, FCN45_20560.
(8) 3-Hydroxypimeloyl-[acp] methyl ester <=> Enoylpimeloyl-[acp] methyl ester. 3-Hydroxypimeloyl-[acp] methyl ester <=> Enoylpimeloyl-[acp] methyl ester + H2O (R10121, EC 4.2.1.59). Catalysed by 3-hydroxyacyl-[acyl-carrier-protein] dehydratase: fabZ.
(9) Enoylpimeloyl-[acp] methyl ester <=> Pimeloyl-[acyl-carrier protein] methyl ester. Enoylpimeloyl-[acp] methyl ester + NADPH + H+ <=> Pimeloyl-[acyl-carrier protein] methyl ester + NADP+ (R10122, EC 1.3.1.10). Catalysed by enoyl-[acyl-carrier protein] reductase I: fabI.
(10) Pimeloyl-[acyl-carrier protein] methyl ester <=> Pimeloyl-[acyl-carrier protein]. Pimeloyl-[acyl-carrier protein] methyl ester + H2O <=> Pimeloyl-[acyl-carrier protein] + Methanol (R09725, EC 3.1.1.85). Catalysed by pimeloyl-[acyl-carrier protein] methyl ester esterase: bioH (FCN45_18030).

## Riboflavin biosynthesis, plants and bacteria, GTP => riboflavin/FMN/FAD (module M00125, complete in this genome)
(1) GTP <=> 2,5-Diamino-6-(5-phospho-D-ribosylamino)pyrimidin-4(3H)-one. GTP + 4 H2O <=> Formate + 2,5-Diamino-6-(5-phospho-D-ribosylamino)pyrimidin-4(3H)-one + 2 Orthophosphate (R00425, EC 3.5.4.25). Catalysed by GTP cyclohydrolase II: ribA (FCN45_10365).
(2) 2,5-Diamino-6-(5-phospho-D-ribosylamino)pyrimidin-4(3H)-one <=> 5-Amino-6-(5'-phosphoribosylamino)uracil. 2,5-Diamino-6-(5-phospho-D-ribosylamino)pyrimidin-4(3H)-one + H2O <=> 5-Amino-6-(5'-phosphoribosylamino)uracil + Ammonia (R03459, EC 3.5.4.26). Catalysed by diaminohydroxyphosphoribosylaminopyrimidine deaminase / 5-amino-6-(5-phosphoribosylamino)uracil reductase: ribD (FCN45_04680).
(3) 5-Amino-6-(5'-phosphoribosylamino)uracil <=> 5-Amino-6-(5'-phospho-D-ribitylamino)uracil. 5-Amino-6-(5'-phospho-D-ribitylamino)uracil + NADP+ <=> 5-Amino-6-(5'-phosphoribosylamino)uracil + NADPH + H+ (R03458, EC 1.1.1.193). Catalysed by diaminohydroxyphosphoribosylaminopyrimidine deaminase / 5-amino-6-(5-phosphoribosylamino)uracil reductase: ribD.
